AGORA2 Moraxella catarrhalis RH4: Glycerophospholipid metabolism (part 1 of 2)
Organism: Moraxella catarrhalis RH4
162 reactions and 12 genes.
Reactions are grouped by the subsystem they have in other AGORA2 strains.

1. S-adenosylhomocysteine nucleosidase, EC 3.2.2.9
   S-Adenosyl-L-homocysteine + H2O => Adenine + S-Ribosyl-L-homocysteine  (cytoplasm)

2. 14-methyl-hexa-decanoyl-ACP[acyl-carrier-protein] transferase, EC 2.3.1.180
   14-methyl-hexa-decanoyl-ACP + CoA <=> acyl carrier protein + fa12coa,Anteiso-C17:0 CoA Anteisoheptadecanoyl-CoA  (cytoplasm)
   Genes: g.3162.peg.348
   MetaNetX MNXR53361

3. 2-methylbutanoyl-CoA[acyl-carrier-protein] transferase, EC 2.3.1.180
   2-methylbutanoyl-CoA(4-) + acyl carrier protein <=> 2-methylbutanoyl-ACP,2-methylbutyryl-ACP + CoA  (cytoplasm)
   Genes: g.3162.peg.348
   MetaNetX MNXR53357

4. 12-methyl-tetra-decanoyl-ACP[acyl-carrier-protein] transferase, EC 2.3.1.180
   12-methyl-tetra-decanoyl-ACP + CoA <=> acyl carrier protein + fa4coa,Anteiso-C15:0 CoA Anteisopentadecanoyl-CoA  (cytoplasm)
   Genes: g.3162.peg.348
   MetaNetX MNXR53360

5. 2-methylpropionyl-CoA[acyl-carrier-protein] transferase, EC 2.3.1.180
   acyl carrier protein + isobutyryl-CoA(4-) <=> 2-methylpropionyl-ACP,isobutyryl-ACP + CoA  (cytoplasm)
   Genes: g.3162.peg.348
   MetaNetX MNXR53359

6. 14-methyl-pentadecanoyl-ACP[acyl-carrier-protein] transferase, EC 2.3.1.180
   14-methyl-pentadecanoyl-ACP + CoA <=> acyl carrier protein + fa6coa,Iso-C16:0 CoA Isohexadecanoyl-CoA  (cytoplasm)
   Genes: g.3162.peg.348
   MetaNetX MNXR53365

7. 15-methyl-hexa-decanoyl-ACP[acyl-carrier-protein] transferase, EC 2.3.1.180
   15-methyl-hexa-decanoyl-ACP + CoA <=> acyl carrier protein + fa11coa, Iso-C17:0 CoA Isoheptadecanoyl-CoA  (cytoplasm)
   Genes: g.3162.peg.348
   MetaNetX MNXR53363

8. 13-methyl-tetra-decanoyl-ACP[acyl-carrier-protein] transferase, EC 2.3.1.180
   13-methyl-tetra-decanoyl-ACP + CoA <=> acyl carrier protein + fa3coa,Iso-C15:0 CoA Isopentadecanoyl-CoA  (cytoplasm)
   Genes: g.3162.peg.348
   MetaNetX MNXR53362

9. 12-methyl-tridecanoyl-ACP[acyl-carrier-protein] transferase, EC 2.3.1.180
   12-methyl-tridecanoyl-ACP + CoA <=> acyl carrier protein + fa1coa,Iso-C14:0 CoA Isotetradecanoyl-CoA  (cytoplasm)
   Genes: g.3162.peg.348
   MetaNetX MNXR53364

10. 3-methylbutanoyl-CoA[acyl-carrier-protein] transferase, EC 2.3.1.180
   acyl carrier protein + Isovaleryl-CoA <=> 3-methylbutanoyl-ACP,isovaleryl-ACP + CoA  (cytoplasm)
   Genes: g.3162.peg.348
   MetaNetX MNXR53358

11. hexadecanoyl-ACP[acyl-carrier-protein] transferase, EC 2.3.1.180
   CoA + Palmitoyl-ACP (n-C16:0ACP) <=> acyl carrier protein + Palmitoyl-CoA (n-C16:0CoA)  (cytoplasm)
   Genes: g.3162.peg.348
   MetaNetX MNXR78083

12. stearyl-ACP[acyl-carrier-protein] transferase, EC 2.3.1.180
   CoA + Octadecanoyl-ACP (n-C18:0ACP) <=> acyl carrier protein + Stearoyl-CoA (n-C18:0CoA)  (cytoplasm)
   Genes: g.3162.peg.348
   MetaNetX MNXR53368

13. tetradecanoyl-ACP[acyl-carrier-protein] transferase, EC 2.3.1.180
   CoA + Myristoyl-ACP (n-C14:0ACP) <=> acyl carrier protein + Tetradecanoyl-CoA (n-C14:0CoA)  (cytoplasm)
   Genes: g.3162.peg.348
   MetaNetX MNXR53366

14. myristoyl-1-acylglycerol-3-phosphate O-acyltransferase, EC 2.3.1.51
   1-tetradecanoyl-sn-glycerol 3-phosphate + Tetradecanoyl-CoA (n-C14:0CoA) => CoA + 1,2-ditetradecanoyl-sn-glycerol 3-phosphate  (cytoplasm)
   Genes: g.3162.peg.1582
   MetaNetX MNXR94333

15. CDP-diacylglycerol synthetase (n-C14:0), EC 2.7.7.41
   CTP + H+ + 1,2-ditetradecanoyl-sn-glycerol 3-phosphate => CDP-1,2-ditetradecanoylglycerol + Diphosphate  (cytoplasm)
   Genes: g.3162.peg.1693
   MetaNetX MNXR82152

16. Phosphatidylglycerol synthase (n-C14:0), EC 2.7.8.5
   CDP-1,2-ditetradecanoylglycerol + Glycerol 3-phosphate => CMP + H+ + Phosphatidylglycerophosphate (ditetradecanoyl, n-C14:0)  (cytoplasm)
   Genes: g.3162.peg.867
   MetaNetX MNXR69693

17. phosphatidylglycerol phosphate phosphatase (n-C14:0), EC 3.1.3.27
   H2O + Phosphatidylglycerophosphate (ditetradecanoyl, n-C14:0) => Phosphatidylglycerol (ditetradecanoyl, n-C14:0) + phosphate  (cytoplasm)
   Genes: g.3162.peg.607
   MetaNetX MNXR94243

18. myristoyl-cardiolipin synthase, EC 2.7.8.-
   2 Phosphatidylglycerol (ditetradecanoyl, n-C14:0) <=> cardiolipin (tetratetradecanoyl, n-C14:0) + Glycerol  (cytoplasm)
   Genes: g.3162.peg.952
   MetaNetX MNXR94338

19. palmitoyl-cardiolipin synthase, EC 2.7.8.-
   2 Phosphatidylglycerol (dihexadecanoyl, n-C16:0) <=> cardiolipin (tetrahexadecanoyl, n-C16:0) + Glycerol  (cytoplasm)
   Genes: g.3162.peg.952
   MetaNetX MNXR80553

20. stearoyl-cardiolipin synthase, EC 2.7.8.-
   2 Phosphatidylglycerol (dioctadecanoyl, n-C18:0) <=> cardiolipin (tetraoctadecanoyl, n-C18:0) + Glycerol  (cytoplasm)
   Genes: g.3162.peg.952
   MetaNetX MNXR80555

21. anteisopentadecanoyl-cardiolipin synthase, EC 2.7.8.-
   2 Phosphatidylglycerol (12-methyl-tetradecanoyl, anteiso-C15) <=> cardiolipin (12-methyl-tetradecanoyl, anteiso-C15) + Glycerol  (cytoplasm)
   Genes: g.3162.peg.952
   MetaNetX MNXR80560

22. anteisoheptadecanoyl-cardiolipin synthase, EC 2.7.8.-
   2 Phosphatidylglycerol (14-methyl-hexadecanoyl, anteiso-C17) <=> cardiolipin (14-methyl-hexadecanoyl, anteiso-C17) + Glycerol  (cytoplasm)
   Genes: g.3162.peg.952
   MetaNetX MNXR80557

23. isotetradecanoyl-cardiolipin synthase, EC 2.7.8.-
   2 Phosphatidylglycerol (12-methyltridecanoyl, iso-C14) <=> cardiolipin (12-methyl-tridecanoyl, iso-C14) + Glycerol  (cytoplasm)
   Genes: g.3162.peg.952
   MetaNetX MNXR80558

24. isopentadecanoyl-cardiolipin synthase, EC 2.7.8.-
   2 Phosphatidylglycerol (13-methyltetradecanoyl, iso-C15) <=> cardiolipin (13-methyl-tetradecanoyl, iso-C15) + Glycerol  (cytoplasm)
   Genes: g.3162.peg.952
   MetaNetX MNXR80559

25. isohexadecanoyl-cardiolipin synthase, EC 2.7.8.-
   2 Phosphatidylglycerol (14-methylpentadecanoyl, iso-C16) <=> cardiolipin (14-methyl-pentadecanoyl, iso-C16) + Glycerol  (cytoplasm)
   Genes: g.3162.peg.952
   MetaNetX MNXR80561

26. isoheptadecanoyl-cardiolipin synthase, EC 2.7.8.-
   2 Phosphatidylglycerol (15-methyl-hexadecanoyl, iso-C17) <=> cardiolipin (15-methyl-hexadecanoyl, iso-C17) + Glycerol  (cytoplasm)
   Genes: g.3162.peg.952
   MetaNetX MNXR80556

27. Phosphatidylserine syntase (n-C14:0), EC 2.7.8.8
   CDP-1,2-ditetradecanoylglycerol + L-serine => CMP + H+ + phosphatidylserine (ditetradecanoyl, n-C14:0)  (cytoplasm)
   Genes: g.3162.peg.1079
   MetaNetX MNXR69813

28. Phosphatidylserine decarboxylase (n-C14:0), EC 4.1.1.65
   H+ + phosphatidylserine (ditetradecanoyl, n-C14:0) => CO2 + phosphatidylethanolamine (ditetradecanoyl, n-C14:0)  (cytoplasm)
   Genes: g.3162.peg.101
   MetaNetX MNXR69802

29. stearoyl-1-acylglycerol-3-phosphate O-acyltransferase, EC 2.3.1.51
   1-octadecanoyl-sn-glycerol 3-phosphate + Stearoyl-CoA (n-C18:0CoA) => CoA + 1,2-dioctadecanoyl-sn-glycerol 3-phosphate  (cytoplasm)
   Genes: g.3162.peg.1582
   MetaNetX MNXR94334

30. CDP-diacylglycerol synthetase (n-C18:0), EC 2.7.7.41
   CTP + H+ + 1,2-dioctadecanoyl-sn-glycerol 3-phosphate => CDP-1,2-dioctadecanoylglycerol + Diphosphate  (cytoplasm)
   Genes: g.3162.peg.1693
   MetaNetX MNXR82154

31. Phosphatidylglycerol synthase (n-C18:0), EC 2.7.8.5
   CDP-1,2-dioctadecanoylglycerol + Glycerol 3-phosphate => CMP + H+ + Phosphatidylglycerophosphate (dioctadecanoyl, n-C18:0)  (cytoplasm)
   Genes: g.3162.peg.867
   MetaNetX MNXR69698

32. phosphatidylglycerol phosphate phosphatase (n-C18:0), EC 3.1.3.27
   H2O + Phosphatidylglycerophosphate (dioctadecanoyl, n-C18:0) => Phosphatidylglycerol (dioctadecanoyl, n-C18:0) + phosphate  (cytoplasm)
   Genes: g.3162.peg.607
   MetaNetX MNXR69686

33. Phosphatidylserine syntase (n-C18:0), EC 2.7.8.8
   CDP-1,2-dioctadecanoylglycerol + L-serine => CMP + H+ + phosphatidylserine (dioctadecanoyl, n-C18:0)  (cytoplasm)
   Genes: g.3162.peg.1079
   MetaNetX MNXR69817

34. Phosphatidylserine decarboxylase (n-C18:0), EC 4.1.1.65
   H+ + phosphatidylserine (dioctadecanoyl, n-C18:0) => CO2 + phosphatidylethanolamine (dioctadecanoyl, n-C18:0)  (cytoplasm)
   Genes: g.3162.peg.101
   MetaNetX MNXR69806

35. palmitoyl-1-acylglycerol-3-phosphate O-acyltransferase, EC 2.3.1.51
   1-hexadecanoyl-sn-glycerol 3-phosphate + Palmitoyl-CoA (n-C16:0CoA) => CoA + 1,2-dihexadecanoyl-sn-glycerol 3-phosphate  (cytoplasm)
   Genes: g.3162.peg.1582
   MetaNetX MNXR94332

36. CDP-diacylglycerol synthetase (n-C16:0), EC 2.7.7.41
   CTP + H+ + 1,2-dihexadecanoyl-sn-glycerol 3-phosphate => CDP-1,2-dihexadecanoylglycerol + Diphosphate  (cytoplasm)
   Genes: g.3162.peg.1693
   MetaNetX MNXR82153

37. Phosphatidylglycerol synthase (n-C16:0), EC 2.7.8.5
   CDP-1,2-dihexadecanoylglycerol + Glycerol 3-phosphate => CMP + H+ + Phosphatidylglycerophosphate (dihexadecanoyl, n-C16:0)  (cytoplasm)
   Genes: g.3162.peg.867
   MetaNetX MNXR69695

38. phosphatidylglycerol phosphate phosphatase (n-C16:0), EC 3.1.3.27
   H2O + Phosphatidylglycerophosphate (dihexadecanoyl, n-C16:0) => Phosphatidylglycerol (dihexadecanoyl, n-C16:0) + phosphate  (cytoplasm)
   Genes: g.3162.peg.607
   MetaNetX MNXR69683

39. Phosphatidylserine syntase (n-C16:0), EC 2.7.8.8
   CDP-1,2-dihexadecanoylglycerol + L-serine => CMP + H+ + phosphatidylserine (dihexadecanoyl, n-C16:0)  (cytoplasm)
   Genes: g.3162.peg.1079
   MetaNetX MNXR69815

40. Phosphatidylserine decarboxylase (n-C16:0), EC 4.1.1.65
   H+ + phosphatidylserine (dihexadecanoyl, n-C16:0) => CO2 + phosphatidylethanolamine (dihexadecanoyl, n-C16:0)  (cytoplasm)
   Genes: g.3162.peg.101
   MetaNetX MNXR69804

41. isotetradecanoyl-1-acylglycerol-3-phosphate O-acyltransferase, EC 2.3.1.51
   1-isotetradecanoyl-sn-glycerol 3-phosphate (12-methyl-tridecanoyl, iso-C14) + fa1coa,Iso-C14:0 CoA Isotetradecanoyl-CoA => CoA + H+ + 1,2-diisotetradecanoyl-sn-glycerol 3-phosphate (12-methyl-tridecanoyl, iso-C14)  (cytoplasm)
   Genes: g.3162.peg.1582
   MetaNetX MNXR28673

42. isotetradecanoyl-phosphatidate cytidylyltransferase, EC 2.7.7.41
   CTP + H+ + 1,2-diisotetradecanoyl-sn-glycerol 3-phosphate (12-methyl-tridecanoyl, iso-C14) => CDP-1,2-diisotetradecanoylglycerol (12-methyl-tridecanoyl, iso-C14) + Diphosphate  (cytoplasm)
   Genes: g.3162.peg.1693
   MetaNetX MNXR80503

43. isotetradecanoyl-CDPdiacylglycerolsn-glycerol-3-phosphate 3-phosphatidyltransferase, EC 2.7.8.5
   CDP-1,2-diisotetradecanoylglycerol (12-methyl-tridecanoyl, iso-C14) + Glycerol 3-phosphate => CMP + H+ + Phosphatidylglycerophosphate (12-methyltridecanoyl, iso-C14)  (cytoplasm)
   Genes: g.3162.peg.867
   MetaNetX MNXR28718

44. isotetradecanoyl-Phosphatidylglycerophosphate phosphohydrolase, EC 3.1.3.27
   H2O + Phosphatidylglycerophosphate (12-methyltridecanoyl, iso-C14) => Phosphatidylglycerol (12-methyltridecanoyl, iso-C14) + phosphate  (cytoplasm)
   Genes: g.3162.peg.607
   MetaNetX MNXR28724

45. isotetradecanoyl-CDPdiacylglycerol-serine O-phosphatidyltransferase, EC 2.7.8.8
   CDP-1,2-diisotetradecanoylglycerol (12-methyl-tridecanoyl, iso-C14) + L-serine => CMP + H+ + Phosphatidylserine (12-methyl-tridecanoyl, iso-C14)  (cytoplasm)
   Genes: g.3162.peg.1079
   MetaNetX MNXR28685

46. isotetradecanoyl-phosphatidylserine decarboxylase, EC 4.1.1.65
   H+ + Phosphatidylserine (12-methyl-tridecanoyl, iso-C14) => CO2 + Phosphatidylethanolamine (12-methyl-tridecanoyl, iso-C14)  (cytoplasm)
   Genes: g.3162.peg.101
   MetaNetX MNXR28691

47. isotetradecanoyl-glycerol-3-phosphate O-acyltransferase, EC 2.3.1.15
   Glycerol 3-phosphate + H+ + fa1coa,Iso-C14:0 CoA Isotetradecanoyl-CoA => 1-isotetradecanoyl-sn-glycerol 3-phosphate (12-methyl-tridecanoyl, iso-C14) + CoA  (cytoplasm)
   Genes: g.3162.peg.91
   MetaNetX MNXR28664

48. isopentadecanoyl-1-acylglycerol-3-phosphate O-acyltransferase, EC 2.3.1.51
   1-isopentadecanoyl-sn-glycerol 3-phosphate (13-methyl-tetradecanoyl, iso-C15) + fa3coa,Iso-C15:0 CoA Isopentadecanoyl-CoA => CoA + H+ + 1,2-diisopentadecanoyl-sn-glycerol 3-phosphate (13-methyl-tetradecanoyl, iso-C15)  (cytoplasm)
   Genes: g.3162.peg.1582
   MetaNetX MNXR28674

49. isopentadecanoyl-phosphatidate cytidylyltransferase, EC 2.7.7.41
   CTP + H+ + 1,2-diisopentadecanoyl-sn-glycerol 3-phosphate (13-methyl-tetradecanoyl, iso-C15) => CDP-1,2-diisopentadecanoylglycerol (13-methyl-tetradecanoyl, iso-C15) + Diphosphate  (cytoplasm)
   Genes: g.3162.peg.1693
   MetaNetX MNXR80504

50. isopentadecanoyl-CDPdiacylglycerolsn-glycerol-3-phosphate 3-phosphatidyltransferase, EC 2.7.8.5
   CDP-1,2-diisopentadecanoylglycerol (13-methyl-tetradecanoyl, iso-C15) + Glycerol 3-phosphate => CMP + H+ + Phosphatidylglycerophosphate (13-methyltetradecanoyl, iso-C15)  (cytoplasm)
   Genes: g.3162.peg.867
   MetaNetX MNXR28719

51. isopentadecanoyl-Phosphatidylglycerophosphate phosphohydrolase, EC 3.1.3.27
   H2O + Phosphatidylglycerophosphate (13-methyltetradecanoyl, iso-C15) => Phosphatidylglycerol (13-methyltetradecanoyl, iso-C15) + phosphate  (cytoplasm)
   Genes: g.3162.peg.607
   MetaNetX MNXR28725

52. isopentadecanoyl-CDPdiacylglycerol-serine O-phosphatidyltransferase, EC 2.7.8.8
   CDP-1,2-diisopentadecanoylglycerol (13-methyl-tetradecanoyl, iso-C15) + L-serine => CMP + H+ + Phosphatidylserine (13-methyl-tetradecanoyl, iso-C15)  (cytoplasm)
   Genes: g.3162.peg.1079
   MetaNetX MNXR28686

53. isopentadecanoyl-phosphatidylserine decarboxylase, EC 4.1.1.65
   H+ + Phosphatidylserine (13-methyl-tetradecanoyl, iso-C15) => CO2 + Phosphatidylethanolamine (13-methyl-tetradecanoyl, iso-C15)  (cytoplasm)
   Genes: g.3162.peg.101
   MetaNetX MNXR28692

54. isopentadecanoyl-glycerol-3-phosphate O-acyltransferase, EC 2.3.1.15
   Glycerol 3-phosphate + H+ + fa3coa,Iso-C15:0 CoA Isopentadecanoyl-CoA => 1-isopentadecanoyl-sn-glycerol 3-phosphate (13-methyl-tetradecanoyl, iso-C15) + CoA  (cytoplasm)
   Genes: g.3162.peg.91
   MetaNetX MNXR28665

55. isoheptadecanoyl-1-acylglycerol-3-phosphate O-acyltransferase, EC 2.3.1.51
   1-isoheptadecanoyl-sn-glycerol 3-phosphate (15-methyl-hexadecanoyl, iso-C17) + fa11coa, Iso-C17:0 CoA Isoheptadecanoyl-CoA => CoA + 1,2-diisoheptadecanoyl-sn-glycerol 3-phosphate (15-methyl-hexadecanoyl, iso-C17)  (cytoplasm)
   Genes: g.3162.peg.1582
   MetaNetX MNXR28672

56. isoheptadecanoyl-phosphatidate cytidylyltransferase, EC 2.7.7.41
   CTP + H+ + 1,2-diisoheptadecanoyl-sn-glycerol 3-phosphate (15-methyl-hexadecanoyl, iso-C17) => CDP-1,2-diisoheptadecanoylglycerol (15-methyl-hexadecanoyl, iso-C17) + Diphosphate  (cytoplasm)
   Genes: g.3162.peg.1693
   MetaNetX MNXR80501

57. isoheptadecanoyl-CDPdiacylglycerolsn-glycerol-3-phosphate 3-phosphatidyltransferase, EC 2.7.8.5
   CDP-1,2-diisoheptadecanoylglycerol (15-methyl-hexadecanoyl, iso-C17) + Glycerol 3-phosphate => CMP + H+ + Phosphatidylglycerophosphate (15-methyl-hexadecanoyl, iso-C17)  (cytoplasm)
   Genes: g.3162.peg.867
   MetaNetX MNXR28716

58. isoheptadecanoyl-Phosphatidylglycerophosphate phosphohydrolase, EC 3.1.3.27
   H2O + Phosphatidylglycerophosphate (15-methyl-hexadecanoyl, iso-C17) => Phosphatidylglycerol (15-methyl-hexadecanoyl, iso-C17) + phosphate  (cytoplasm)
   Genes: g.3162.peg.607
   MetaNetX MNXR28722

59. isoheptadecanoyl-CDPdiacylglycerol-serine O-phosphatidyltransferase, EC 2.7.8.8
   CDP-1,2-diisoheptadecanoylglycerol (15-methyl-hexadecanoyl, iso-C17) + L-serine => CMP + H+ + Phosphatidylserine (15-methyl-hexadecanoyl, iso-C17)  (cytoplasm)
   Genes: g.3162.peg.1079
   MetaNetX MNXR28683

60. isoheptadecanoyl-phosphatidylserine decarboxylase, EC 4.1.1.65
   H+ + Phosphatidylserine (15-methyl-hexadecanoyl, iso-C17) => CO2 + Phosphatidylethanolamine (15-methyl-hexadecanoyl, iso-C17)  (cytoplasm)
   Genes: g.3162.peg.101
   MetaNetX MNXR28689

61. isoheptadecanoyl-glycerol-3-phosphate O-acyltransferase, EC 2.3.1.15
   Glycerol 3-phosphate + fa11coa, Iso-C17:0 CoA Isoheptadecanoyl-CoA => 1-isoheptadecanoyl-sn-glycerol 3-phosphate (15-methyl-hexadecanoyl, iso-C17) + CoA  (cytoplasm)
   Genes: g.3162.peg.91
   MetaNetX MNXR28662

62. isohexadecanoyl-1-acylglycerol-3-phosphate O-acyltransferase, EC 2.3.1.51
   1-isohexadecanoyl-sn-glycerol 3-phosphate (14-methyl-pentadecanoyl, iso-C16) + fa6coa,Iso-C16:0 CoA Isohexadecanoyl-CoA => CoA + H+ + 1,2-diisohexadecanoyl-sn-glycerol 3-phosphate (14-methyl-pentadecanoyl, iso-C16)  (cytoplasm)
   Genes: g.3162.peg.1582
   MetaNetX MNXR28676

63. isohexadecanoyl-phosphatidate cytidylyltransferase, EC 2.7.7.41
   CTP + H+ + 1,2-diisohexadecanoyl-sn-glycerol 3-phosphate (14-methyl-pentadecanoyl, iso-C16) => CDP-1,2-diisohexadecanoylglycerol (14-methyl-pentadecanoyl, iso-C16) + Diphosphate  (cytoplasm)
   Genes: g.3162.peg.1693
   MetaNetX MNXR80506

64. isohexadecanoyl-CDPdiacylglycerolsn-glycerol-3-phosphate 3-phosphatidyltransferase, EC 2.7.8.5
   CDP-1,2-diisohexadecanoylglycerol (14-methyl-pentadecanoyl, iso-C16) + Glycerol 3-phosphate => CMP + H+ + Phosphatidylglycerophosphate (14-methylpentadecanoyl, iso-C16)  (cytoplasm)
   Genes: g.3162.peg.867
   MetaNetX MNXR28721

65. isohexadecanoyl-Phosphatidylglycerophosphate phosphohydrolase, EC 3.1.3.27
   H2O + Phosphatidylglycerophosphate (14-methylpentadecanoyl, iso-C16) => Phosphatidylglycerol (14-methylpentadecanoyl, iso-C16) + phosphate  (cytoplasm)
   Genes: g.3162.peg.607
   MetaNetX MNXR28727

66. isohexadecanoyl-CDPdiacylglycerol-serine O-phosphatidyltransferase, EC 2.7.8.8
   CDP-1,2-diisohexadecanoylglycerol (14-methyl-pentadecanoyl, iso-C16) + L-serine => CMP + H+ + Phosphatidylserine (14-methyl-pentadecanoyl, iso-C16)  (cytoplasm)
   Genes: g.3162.peg.1079
   MetaNetX MNXR28688

67. isohexadecanoyl-phosphatidylserine decarboxylase, EC 4.1.1.65
   H+ + Phosphatidylserine (14-methyl-pentadecanoyl, iso-C16) => CO2 + Phosphatidylethanolamine (14-methyl-pentadecanoyl, iso-C16)  (cytoplasm)
   Genes: g.3162.peg.101
   MetaNetX MNXR28694

68. isohexadecanoyl-glycerol-3-phosphate O-acyltransferase, EC 2.3.1.15
   Glycerol 3-phosphate + H+ + fa6coa,Iso-C16:0 CoA Isohexadecanoyl-CoA => 1-isohexadecanoyl-sn-glycerol 3-phosphate (14-methyl-pentadecanoyl, iso-C16) + CoA  (cytoplasm)
   Genes: g.3162.peg.91
   MetaNetX MNXR28667

69. anteisopentadecanoyl-1-acylglycerol-3-phosphate O-acyltransferase, EC 2.3.1.51
   1-anteisopentadecanoyl-sn-glycerol 3-phosphate (12-methyl-tetradecanoyl, anteiso-C15) + fa4coa,Anteiso-C15:0 CoA Anteisopentadecanoyl-CoA => CoA + H+ + 1,2-dianteisopentadecanoyl-sn-glycerol 3-phosphate (12-methyl-tetradecanoyl, anteiso-C15)  (cytoplasm)
   Genes: g.3162.peg.1582
   MetaNetX MNXR28675

70. anteisopentadecanoyl-phosphatidate cytidylyltransferase, EC 2.7.7.41
   CTP + H+ + 1,2-dianteisopentadecanoyl-sn-glycerol 3-phosphate (12-methyl-tetradecanoyl, anteiso-C15) => CDP-1,2-dianteisopentadecanoylglycerol (12-methyl-tetradecanoyl, anteiso-C15) + Diphosphate  (cytoplasm)
   Genes: g.3162.peg.1693
   MetaNetX MNXR80505

71. anteisopentadecanoyl-CDPdiacylglycerolsn-glycerol-3-phosphate 3-phosphatidyltransferase, EC 2.7.8.5
   CDP-1,2-dianteisopentadecanoylglycerol (12-methyl-tetradecanoyl, anteiso-C15) + Glycerol 3-phosphate => CMP + H+ + Phosphatidylglycerophosphate (12-methyl-tetradecanoyl, anteiso-C15)  (cytoplasm)
   Genes: g.3162.peg.867
   MetaNetX MNXR28720

72. anteisopentadecanoyl-Phosphatidylglycerophosphate phosphohydrolase, EC 3.1.3.27
   H2O + Phosphatidylglycerophosphate (12-methyl-tetradecanoyl, anteiso-C15) => Phosphatidylglycerol (12-methyl-tetradecanoyl, anteiso-C15) + phosphate  (cytoplasm)
   Genes: g.3162.peg.607
   MetaNetX MNXR28726

73. anteisopentadecanoyl-CDPdiacylglycerol-serine O-phosphatidyltransferase, EC 2.7.8.8
   CDP-1,2-dianteisopentadecanoylglycerol (12-methyl-tetradecanoyl, anteiso-C15) + L-serine => CMP + H+ + Phosphatidylserine (12-methyl-tetradecanoyl, anteiso-C15)  (cytoplasm)
   Genes: g.3162.peg.1079
   MetaNetX MNXR28687

74. anteisopentadecanoyl-phosphatidylserine decarboxylase, EC 4.1.1.65
   H+ + Phosphatidylserine (12-methyl-tetradecanoyl, anteiso-C15) => CO2 + Phosphatidylethanolamine (12-methyl-tetradecanoyl, anteiso-C15)  (cytoplasm)
   Genes: g.3162.peg.101
   MetaNetX MNXR28693

75. anteisopentadecanoyl-glycerol-3-phosphate O-acyltransferase, EC 2.3.1.15
   fa4coa,Anteiso-C15:0 CoA Anteisopentadecanoyl-CoA + Glycerol 3-phosphate + H+ => 1-anteisopentadecanoyl-sn-glycerol 3-phosphate (12-methyl-tetradecanoyl, anteiso-C15) + CoA  (cytoplasm)
   Genes: g.3162.peg.91
   MetaNetX MNXR28666

76. anteisoheptadecanoyl-1-acylglycerol-3-phosphate O-acyltransferase, EC 2.3.1.51
   1-anteisoheptadecanoyl-sn-glycerol 3-phosphate (14-methyl-hexadecanoyl, anteiso-C17) + fa12coa,Anteiso-C17:0 CoA Anteisoheptadecanoyl-CoA => CoA + 1,2-dianteisoheptadecanoyl-sn-glycerol 3-phosphate (14-methyl-hexadecanoyl, anteiso-C17)  (cytoplasm)
   Genes: g.3162.peg.1582
   MetaNetX MNXR28671

77. anteisoheptadecanoyl-phosphatidate cytidylyltransferase, EC 2.7.7.41
   CTP + H+ + 1,2-dianteisoheptadecanoyl-sn-glycerol 3-phosphate (14-methyl-hexadecanoyl, anteiso-C17) => CDP-1,2-dianteisoheptadecanoylglycerol (14-methyl-hexadecanoyl, anteiso-C17) + Diphosphate  (cytoplasm)
   Genes: g.3162.peg.1693
   MetaNetX MNXR80502

78. anteisoheptadecanoyl-CDPdiacylglycerolsn-glycerol-3-phosphate 3-phosphatidyltransferase, EC 2.7.8.5
   CDP-1,2-dianteisoheptadecanoylglycerol (14-methyl-hexadecanoyl, anteiso-C17) + Glycerol 3-phosphate => CMP + H+ + Phosphatidylglycerophosphate (14-methyl-hexadecanoyl, anteiso-C17)  (cytoplasm)
   Genes: g.3162.peg.867
   MetaNetX MNXR28717

79. anteisoheptadecanoyl-Phosphatidylglycerophosphate phosphohydrolase, EC 3.1.3.27
   H2O + Phosphatidylglycerophosphate (14-methyl-hexadecanoyl, anteiso-C17) => Phosphatidylglycerol (14-methyl-hexadecanoyl, anteiso-C17) + phosphate  (cytoplasm)
   Genes: g.3162.peg.607
   MetaNetX MNXR28723